Cardiolipin Biosynthesis CL(a-13:0/a-17:0/i-20:0/i-15:0) (SMP0044548, PW045452)

Organism: Homo sapiens
Category: Disease

Description
Cardiolipin (CL) is an important component of the inner mitochondrial membrane where it constitutes about 20% of the total lipid composition. It is essential for the optimal function of numerous enzymes that are involved in mitochondrial energy metabolism. (Wikipedia) Cardiolipin biosynthesis occurs mainly in the mitochondria, but there also exists an alternative synthesis route for CDP-diacylglycerol that takes place in the endoplasmic reticulum. This second route may supplement this pathway. All membrane-localized enzymes are coloured dark green in the image. First, dihydroxyacetone phosphate (or glycerone phosphate) from glycolysis is used by the cytosolic enzyme glycerol-3-phosphate dehydrogenase [NAD(+)] to synthesize sn-glycerol 3-phosphate. Second, the mitochondrial outer membrane enzyme glycerol-3-phosphate acyltransferase esterifies an acyl-group to the sn-1 position of sn-glycerol 3-phosphate to form 1-acyl-sn-glycerol 3-phosphate (lysophosphatidic acid or LPA). Third, the enzyme 1-acyl-sn-glycerol-3-phosphate acyltransferase converts LPA into phosphatidic acid (PA or 1,2-diacyl-sn-glycerol 3-phosphate) by esterifying an acyl-group to the sn-2 position of the glycerol backbone. PA is then transferred to the inner mitochondrial membrane to continue cardiolipin synthesis. Fourth, magnesium-dependent phosphatidate cytidylyltransferase catalyzes the conversion of PA into CDP-diacylglycerol. Fifth, CDP-diacylglycerol--glycerol-3-phosphate 3-phosphatidyltransferase synthesizes phosphatidylglycerophosphate (PGP). Sixth, phosphatidylglycerophosphatase and protein-tyrosine phosphatase dephosphorylates PGP to form phosphatidylglycerol (PG). Last, cardiolipin synthase catalyzes the synthesis of cardiolipin by transferring a phosphatidyl group from a second CDP-diacylglycerol to PG. It requires a divalent metal cation cofactor. Newly synthesized cardiolipins undergo remodeling, a process carried out by the enzyme tafazzin. A mutated tafazzin gene disrupts this post-synthetic remodeling and causes Barth syndrome (BTHS), an X-linked human disease (PMID: 16973164). BTHS patients seem to lack acyl specificity and consequently, many potential cardiolipin species can exist (PMID: 16226238).

Proteins
Phosphatidate cytidylyltransferase 2 (CDS2, O95674); Cardiolipin synthase (CRLS1, Q9UJA2); CDP-diacylglycerol--glycerol-3-phosphate 3-phosphatidyltransferase, mitochondrial (PGS1, Q32NB8); Glycerol-3-phosphate acyltransferase 1, mitochondrial (GPAM, Q9HCL2); Glycerol-3-phosphate dehydrogenase [NAD(+)], cytoplasmic (GPD1, P21695); Phosphatidylglycerophosphatase and protein-tyrosine phosphatase 1 (PTPMT1, Q8WUK0); 1-acyl-sn-glycerol-3-phosphate acyltransferase epsilon (AGPAT5, Q9NUQ2)

Metabolites
Anteisoheptadecanoyl-CoA; Anteisotridecanoyl-CoA; CDP-DG(a-13:0/a-17:0); CDP-DG(i-20:0/i-15:0); CL(a-13:0/a-17:0/i-20:0/i-15:0); Coenzyme A; Cytidine monophosphate; Cytidine triphosphate; Dihydroxyacetone phosphate; Glycerol 3-phosphate; Hydrogen Ion; LPA(a-13:0/0:0); NAD; NADH; PA(a-13:0/a-17:0); PG(a-13:0/a-17:0); PGP(a-13:0/a-17:0); Phosphate; Pyrophosphate; Water

Reactions
1. NADH + Dihydroxyacetone phosphate + Hydrogen Ion => NAD + Glycerol 3-phosphate; catalysed by Glycerol-3-phosphate dehydrogenase [NAD(+)], cytoplasmic (GPD1)
2. Anteisotridecanoyl-CoA + Glycerol 3-phosphate => Coenzyme A + LPA(a-13:0/0:0); catalysed by Glycerol-3-phosphate acyltransferase 1, mitochondrial (GPAM)
3. Anteisoheptadecanoyl-CoA + LPA(a-13:0/0:0) => Coenzyme A + PA(a-13:0/a-17:0); catalysed by 1-acyl-sn-glycerol-3-phosphate acyltransferase epsilon (AGPAT5)
4. Cytidine triphosphate + PA(a-13:0/a-17:0) => CDP-DG(a-13:0/a-17:0) + Pyrophosphate; catalysed by Phosphatidate cytidylyltransferase 2 (CDS2); EC 2.7.7.41
5. CDP-DG(a-13:0/a-17:0) + Glycerol 3-phosphate => Cytidine monophosphate + PGP(a-13:0/a-17:0); catalysed by CDP-diacylglycerol--glycerol-3-phosphate 3-phosphatidyltransferase, mitochondrial (PGS1); EC 2.7.8.5
6. Water + PGP(a-13:0/a-17:0) => PG(a-13:0/a-17:0) + Phosphate; catalysed by Phosphatidylglycerophosphatase and protein-tyrosine phosphatase 1 (PTPMT1)
7. CDP-DG(i-20:0/i-15:0) + PG(a-13:0/a-17:0) => Cytidine monophosphate + CL(a-13:0/a-17:0/i-20:0/i-15:0); catalysed by Cardiolipin synthase (CRLS1)

Linked pathways
Glycolysis via Dihydroxyacetone phosphate

References
PMID 16678169, PMID 21173190, PMID 22409430, PMID 18238778, PMID 16460752, PMID 24549054, PMID 7772607, PMID 14702039, PMID 17974005